SRR9222232.asm1 (Gibbons-Lab/2021_microbiome_course_data): Transport of unknown mechanism
Organism: an organism or community that the file does not name
6 reactions and 1 gene.
The model file names no subsystems; reactions are grouped by the subsystem or pathway that their identifiers have in BiGG, VMH, KEGG or MetaCyc, so a group may be only a fragment of its pathway.

1. Release of biotin across the basolatral membrane
   Biotin [cytosol] <=> Biotin [extracellular space]
   Genes: k79_18_56

2. DH23t
   2,3-Dihydroxybenzoate [cytosol] + H+ [cytosol] => 2,3-dihydroxybenzoate [extracellular space]

3. HAMt
   Hydroxylamine [extracellular space] => Hydroxylamine [cytosol]

4. IBTOLt
   Isobutanol [cytosol] => Isobutanol [extracellular space]

5. Transport of (R)-Pantothenate
   (R)-Pantothenate [extracellular space] <=> (R)-Pantothenate [cytosol]

6. Thiamine transprot (passive - red blood cell)
   Thiamin [extracellular space] <=> Thiamin [cytosol]